Carotenoid biosynthesis in an organism or community that the file does not name
Subsystem of FNED7-bin-1_model_KBase_model (celawson87/reverseEcology), a genome-scale metabolic model of an organism or community that the file does not name. It holds 5 reactions and 2 genes.
The model file names no subsystems; reactions are grouped by the subsystem or pathway that their identifiers have in BiGG, VMH, KEGG or MetaCyc, so a group may be only a fragment of its pathway.

1. Geranylgeranyl diphosphate geranylgeranyl diphosphate geranylgeranyltransferase (rxn01489_c0), EC 2.5.1.32, 2.5.1.99
   2 Geranylgeranyl diphosphate => PPi + H+ + Prephytoene diphosphate  (cytosol_0)
   Genes: FNED7-bin-1.genome.CDS.2696

2. prephytoene diphosphate geranylgeranyl diphosphate geranylgeranyltransferase (rxn02945_c0), EC 2.5.1.32
   Prephytoene diphosphate => PPi + H+ + 15-cis-Phytoene  (cytosol_0)
   Genes: FNED7-bin-1.genome.CDS.2696

3. prephytoene diphosphate geranylgeranyl diphosphate geranylgeranyltransferase (rxn05031_c0), EC 2.5.1.32
   Prephytoene diphosphate => PPi + H+ + Phytoene  (cytosol_0)
   Genes: FNED7-bin-1.genome.CDS.2696

4. violaxanthin-neoxanthin isomerase (epoxide-opening) (rxn04757_c0), EC 5.3.99.9
   Violaxanthin <=> Neoxanthin  (cytosol_0)
   Genes: FNED7-bin-1.genome.CDS.2511

5. violaxanthin neoxanthin isomerase epoxide opening (rxn04760_c0), EC 5.3.99.9
   9'-cis-Neoxanthin <=> 9-cis-Violaxanthin  (cytosol_0)
   Genes: FNED7-bin-1.genome.CDS.2511

Genes: FNED7-bin-1.genome.CDS.2696, FNED7-bin-1.genome.CDS.2511